One subsystem of AGORA2 Bacillus amyloliquefaciens FZB42, a genome-scale metabolic model of Bacillus amyloliquefaciens FZB42, version 2.01: 4 reactions and 6 genes.

1. (5-Glutamyl)-peptide:amino-acid 5-glutamyltransferase, EC 2.3.2.2
   L-3-Cyanoalanine + L-glutamate + proton <-> gamma-Glutamyl-beta-cyanoalanine + Water  (cytosol)
   Genes: galU [RBAM_RS16600] or RBAM_RS09255

2. (5-Glutamyl)-peptide:amino-acid 5-glutamyltransferase, EC 2.3.2.2
   L-3-Cyanoalanine + L-glutamate + 2 proton -> gamma-Glutamyl-3-aminopropiononitrile + Carbon dioxide + Water  (cytosol)
   Genes: RBAM_RS09255 or galU [RBAM_RS16600]

3. Alanyl Aminopeptidase (Cys-Gly), EC 3.4.11.1, 3.4.11.2, 3.4.11.23, 3.4.13.-, 3.4.13.18
   L-cysteinylglycine + Water -> L-cysteine + Glycine  (cytosol)
   Genes: (RBAM_RS03935 or map [RBAM_RS00820]) or RBAM_RS14535 or RBAM_RS11345

4. Gamma-glutamyltransferase, EC 2.3.2.2
   L-cysteinylglycine + L-glutamate -> Reduced glutathione + Water  (cytosol)
   Genes: RBAM_RS09255 or galU [RBAM_RS16600]

Genes: galU, RBAM_RS09255, RBAM_RS03935, map, RBAM_RS14535, RBAM_RS11345

Subsystem: Glutathione metabolism